A KEGG organism pathway
Organism: Agathobacter rectalis DSM 17629 (Prokaryotes > Bacteria > Clostridia > Agathobacter)
Genes are placed on KEGG's reference pathway by orthology. The organism may not use every step.

## Interactions and regulation (reference wiring, genes placed by orthology)
- Orthophosphate is linked to EUR_08320 [phoR] (relation type not given).
- EUR_08320 [phoR] activates EUR_04510 [phoB] and EUR_08310 [phoB1] by phosphorylation.
- Bacitracin is linked to the complex of EUR_06820 [braE] + EUR_06810 [braD] (relation type not given).
- The complex of EUR_13670 [cheA] + EUR_00540 [mcp] group (EUR_00540 [mcp], EUR_01510 [mcp], EUR_04060 [mcp], EUR_04380 [mcp], EUR_20270 [mcp], EUR_20820 [mcp], EUR_30810 [mcp]) + EUR_13660 [cheW] activates EUR_10080 [cheY]/EUR_16490 [cheY], EUR_13680 [cheB] and EUR_09950 [cheV] by phosphorylation.
- EUR_13680 [cheB] inhibits EUR_00540 [mcp] group by demethylation.
- EUR_12150 [cheR] activates EUR_00540 [mcp] group by methylation.
- EUR_30220 [nisK] activates EUR_30210 [nisR] by phosphorylation.
- EUR_30210 [nisR] induces expression of EUR_30220 [nisK], EUR_30210 [nisR], EUR_30180 [nisF], EUR_30190 [nisE] and EUR_30200 [nisG].
- EUR_01280 [yesM]/EUR_20770 [yesM] activates EUR_01270 [yesN]/EUR_20780 [yesN] by phosphorylation.
- EUR_30410 [flgM] inhibits EUR_13620 [fliA].
- EUR_06820 [braE] activates EUR_06740 [braS].
- EUR_06740 [braS] activates EUR_06730 [braR] by phosphorylation.
- EUR_06730 [braR] induces expression of EUR_06810 [braD] and EUR_06820 [braE].

## Genes
- EUR_08320: Signal transduction histidine kinase [K07636; EC 2.7.13.3]
- EUR_04510: Response regulators consisting of a CheY-like receiver domain and a winged-helix DNA-binding domain [K07657]
- EUR_08310: Response regulators consisting of a CheY-like receiver domain and a winged-helix DNA-binding domain [K07658]
- EUR_08200: phosphate ABC transporter substrate-binding protein, PhoT family (TC 3.A.1.7.1) [K02040]
- EUR_25430: Trypsin-like serine proteases, typically periplasmic, contain C-terminal PDZ domain [K04771; EC 3.4.21.107]
- EUR_08780: Trypsin-like serine proteases, typically periplasmic, contain C-terminal PDZ domain [K04771; EC 3.4.21.107]
- EUR_04790: Flagellin and related hook-associated proteins [K02406]
- EUR_04300: Flagellin and related hook-associated proteins [K02406]
- EUR_14430: Flagellin and related hook-associated proteins [K02406]
- EUR_14450: Flagellin and related hook-associated proteins [K02406]
- EUR_28730: Flagellin and related hook-associated proteins [K02406]
- EUR_13620: RNA polymerase, sigma 28 subunit, SigD/FliA/WhiG [K02405]
- EUR_32300: chromosomal replication initiator protein DnaA [K02313]
- EUR_06820: Predicted permease. [K19084]
- EUR_06810: ABC-type antimicrobial peptide transport system, ATPase component [K19083]
- EUR_06740: Signal transduction histidine kinase [K19081; EC 2.7.13.3]
- EUR_06730: Response regulators consisting of a CheY-like receiver domain and a winged-helix DNA-binding domain [K19082]
- EUR_25080: hypothetical protein [K14188; EC 6.1.1.13]
- EUR_09970: His Kinase A (phosphoacceptor) domain./Histidine kinase-, DNA gyrase B-, and HSP90-like ATPase./HAMP domain. [K18345; EC 2.7.13.3]
- EUR_06540: D-alanyl-D-alanine carboxypeptidase. [K07260; EC 3.4.17.14]
- EUR_30220: Signal transduction histidine kinase [K20487; EC 2.7.13.3]
- EUR_30210: Response regulators consisting of a CheY-like receiver domain and a winged-helix DNA-binding domain [K20488]
- EUR_30180: ABC-type multidrug transport system, ATPase component [K20490]
- EUR_30190: hypothetical protein [K20491]
- EUR_30200: hypothetical protein [K20492]
- EUR_17460: Sporulation initiation factor Spo0A C terminal. [K07699]
- EUR_09780: Malic enzyme [K00027; EC 1.1.1.38]
- EUR_11400: Accessory gene regulator B. [K07813]
- EUR_09130: Membrane protein putatively involved in post-translational modification of the autoinducing quorum-sensing peptide [K07813]
- EUR_19880: Accessory gene regulator B. [K07813]
- EUR_22370: Accessory gene regulator B. [K07813]
- EUR_23050: Accessory gene regulator B. [K07813]
- EUR_26830: Membrane protein putatively involved in post-translational modification of the autoinducing quorum-sensing peptide [K07813]
- EUR_14850: Accessory gene regulator B. [K07813]
- EUR_19870: hypothetical protein [K07800]
- EUR_04780: Global regulator protein family. [K03563]
- EUR_04290: Global regulator protein family. [K03563]
- EUR_30470: carbon storage regulator (csrA) [K03563]
- EUR_32400: Histidine kinase-, DNA gyrase B-, and HSP90-like ATPase./Histidine kinase. [K07777; EC 2.7.13.3]
- EUR_23590: Flp pilus assembly protein CpaB [K02279]
- EUR_25880: Flp pilus assembly protein, ATPase CpaF [K02283; EC 7.4.2.8]
- EUR_23610: Flp pilus assembly protein, ATPase CpaF [K02283; EC 7.4.2.8]
- EUR_28800: hypothetical protein [K12511]
- EUR_03220: Uncharacterized protein related to glutamine synthetase [K01915; EC 6.3.1.2]
- EUR_26000: glutamine synthetase, type I [K01915; EC 6.3.1.2]
- EUR_03510: acetyl-CoA acetyltransferases [K00626; EC 2.3.1.9]
- EUR_17580: prepilin-type N-terminal cleavage/methylation domain [K02650]
- EUR_12150: Methylase of chemotaxis methyl-accepting proteins [K00575; EC 2.1.1.80]
- EUR_00540: Methyl-accepting chemotaxis protein [K03406]
- EUR_01510: Methyl-accepting chemotaxis protein [K03406]
- EUR_04060: Methyl-accepting chemotaxis protein [K03406]
- EUR_04380: Methyl-accepting chemotaxis protein [K03406]
- EUR_20270: Methyl-accepting chemotaxis protein [K03406]
- EUR_20820: Methyl-accepting chemotaxis protein [K03406]
- EUR_30810: Methyl-accepting chemotaxis protein [K03406]
- EUR_13660: Chemotaxis signal transduction protein [K03408]
- EUR_13670: Chemotaxis protein histidine kinase and related kinases [K03407; EC 2.7.13.3]
- EUR_10080: Response regulator containing CheY-like receiver, AAA-type ATPase, and DNA-binding domains [K03413]
- EUR_16490: Response regulator containing CheY-like receiver domain and AraC-type DNA-binding domain [K03413]
- EUR_13680: Chemotaxis response regulator containing a CheY-like receiver domain and a methylesterase domain [K03412; EC 3.1.1.61, 3.5.1.44]
- EUR_09950: Chemotaxis signal transduction protein [K03415]
- EUR_01280: Predicted signal transduction protein with a C-terminal ATPase domain [K07718; EC 2.7.13.3]
- EUR_20770: Predicted signal transduction protein with a C-terminal ATPase domain [K07718; EC 2.7.13.3]
- EUR_01270: two component transcriptional regulator, AraC family [K07720]
- EUR_20780: Response regulator containing CheY-like receiver domain and AraC-type DNA-binding domain [K07720]
- EUR_22260: Protein-tyrosine-phosphatase [K25307; EC 3.1.3.48]
- EUR_02280: Endoglucanase [K01179; EC 3.2.1.4]
- EUR_30410: Anti-sigma-28 factor, FlgM. [K02398]

The pathway described above: Two-component system - Agathobacter rectalis DSM 17629
KEGG pathway ert02020
Class: Environmental Information Processing > Signal transduction
